One subsystem of ecModel_batch (SysBioChalmers/EnzymeConstrained_humanModels), a genome-scale metabolic model of Homo sapiens: 1286 reactions and 17 genes (part 3 of 6).

reaction | equation | compartment | EC | gene rule | PMID
(No7) | 0.0095785 prot_Q9UKU0 [extracellular] + pmet_HMR_0255 [cytosol] → (13Z)-octadecenoyl-CoA [cytosol] + AMP [cytosol] + PPi [cytosol] | several | - | ACSL6 | -
(No8) | 0.0095785 prot_Q9ULC5 [extracellular] + pmet_HMR_0255 [cytosol] → (13Z)-octadecenoyl-CoA [cytosol] + AMP [cytosol] + PPi [cytosol] | several | - | ACSL5 | -
(No9) | 0.0095785 prot_A0A087WXM9 [extracellular] + pmet_HMR_0255 [cytosol] → (13Z)-octadecenoyl-CoA [cytosol] + AMP [cytosol] + PPi [cytosol] | several | - | MEIKIN | -
(arm) | AMP + cis-vaccenoyl-CoA + PPi → pmet_HMR_0259 | cytosol | - | ACSL4 or ACSBG1 or ACSL3 or ACSBG2 or SLC27A2 or ACSL1 or ACSL6 or ACSL5 or MEIKIN | -
(No1) | 0.00023148 prot_O60488 [extracellular] + pmet_HMR_0259 [cytosol] → ATP [cytosol] + cis-vaccenic acid [cytosol] + CoA [cytosol] | several | - | ACSL4 | -
(reversible) (arm) | ATP + cis-vaccenic acid + CoA → pmet_HMR_0259_REV | cytosol | - | ACSL4 or ACSBG1 or ACSL3 or ACSBG2 or SLC27A2 or ACSL1 or ACSL6 or ACSL5 or MEIKIN | -
(reversible) (No1) | 0.0095785 prot_O60488 [extracellular] + pmet_HMR_0259_REV [cytosol] → AMP [cytosol] + cis-vaccenoyl-CoA [cytosol] + PPi [cytosol] | several | - | ACSL4 | -
(reversible) (No2) | 0.0095785 prot_Q96GR2 [extracellular] + pmet_HMR_0259_REV [cytosol] → AMP [cytosol] + cis-vaccenoyl-CoA [cytosol] + PPi [cytosol] | several | - | ACSBG1 | -
(reversible) (No3) | 0.0095785 prot_O95573 [extracellular] + pmet_HMR_0259_REV [cytosol] → AMP [cytosol] + cis-vaccenoyl-CoA [cytosol] + PPi [cytosol] | several | - | ACSL3 | -
(reversible) (No4) | 0.0095785 prot_Q5FVE4 [extracellular] + pmet_HMR_0259_REV [cytosol] → AMP [cytosol] + cis-vaccenoyl-CoA [cytosol] + PPi [cytosol] | several | - | ACSBG2 | -
(reversible) (No5) | 0.0095785 prot_O14975 [extracellular] + pmet_HMR_0259_REV [cytosol] → AMP [cytosol] + cis-vaccenoyl-CoA [cytosol] + PPi [cytosol] | several | - | SLC27A2 | -
(reversible) (No6) | 0.0095785 prot_P33121 [extracellular] + pmet_HMR_0259_REV [cytosol] → AMP [cytosol] + cis-vaccenoyl-CoA [cytosol] + PPi [cytosol] | several | - | ACSL1 | -
(reversible) (No7) | 0.0095785 prot_Q9UKU0 [extracellular] + pmet_HMR_0259_REV [cytosol] → AMP [cytosol] + cis-vaccenoyl-CoA [cytosol] + PPi [cytosol] | several | - | ACSL6 | -
(reversible) (No8) | 0.0095785 prot_Q9ULC5 [extracellular] + pmet_HMR_0259_REV [cytosol] → AMP [cytosol] + cis-vaccenoyl-CoA [cytosol] + PPi [cytosol] | several | - | ACSL5 | -
(reversible) (No9) | 0.0095785 prot_A0A087WXM9 [extracellular] + pmet_HMR_0259_REV [cytosol] → AMP [cytosol] + cis-vaccenoyl-CoA [cytosol] + PPi [cytosol] | several | - | MEIKIN | -
(No2) | 0.00023148 prot_Q96GR2 [extracellular] + pmet_HMR_0259 [cytosol] → ATP [cytosol] + cis-vaccenic acid [cytosol] + CoA [cytosol] | several | - | ACSBG1 | -
(No3) | 0.00023148 prot_O95573 [extracellular] + pmet_HMR_0259 [cytosol] → ATP [cytosol] + cis-vaccenic acid [cytosol] + CoA [cytosol] | several | - | ACSL3 | -
(No4) | 0.00023148 prot_Q5FVE4 [extracellular] + pmet_HMR_0259 [cytosol] → ATP [cytosol] + cis-vaccenic acid [cytosol] + CoA [cytosol] | several | - | ACSBG2 | -
(No5) | 0.00023148 prot_O14975 [extracellular] + pmet_HMR_0259 [cytosol] → ATP [cytosol] + cis-vaccenic acid [cytosol] + CoA [cytosol] | several | - | SLC27A2 | -
(No6) | 0.00023148 prot_P33121 [extracellular] + pmet_HMR_0259 [cytosol] → ATP [cytosol] + cis-vaccenic acid [cytosol] + CoA [cytosol] | several | - | ACSL1 | -
(No7) | 0.00023148 prot_Q9UKU0 [extracellular] + pmet_HMR_0259 [cytosol] → ATP [cytosol] + cis-vaccenic acid [cytosol] + CoA [cytosol] | several | - | ACSL6 | -
(No8) | 0.00023148 prot_Q9ULC5 [extracellular] + pmet_HMR_0259 [cytosol] → ATP [cytosol] + cis-vaccenic acid [cytosol] + CoA [cytosol] | several | - | ACSL5 | -
(No9) | 0.00023148 prot_A0A087WXM9 [extracellular] + pmet_HMR_0259 [cytosol] → ATP [cytosol] + cis-vaccenic acid [cytosol] + CoA [cytosol] | several | - | MEIKIN | -
(arm) | (9E)-octadecenoyl-CoA + AMP + PPi → pmet_HMR_0267 | cytosol | - | ACSL4 or ACSBG1 or ACSL3 or ACSBG2 or SLC27A2 or ACSL1 or ACSL6 or ACSL5 or MEIKIN | -
(No1) | 0.00023148 prot_O60488 [extracellular] + pmet_HMR_0267 [cytosol] → ATP [cytosol] + CoA [cytosol] + elaidate [cytosol] | several | - | ACSL4 | -
(reversible) (arm) | ATP + CoA + elaidate → pmet_HMR_0267_REV | cytosol | - | ACSL4 or ACSBG1 or ACSL3 or ACSBG2 or SLC27A2 or ACSL1 or ACSL6 or ACSL5 or MEIKIN | -
(reversible) (No1) | 0.0095785 prot_O60488 [extracellular] + pmet_HMR_0267_REV [cytosol] → (9E)-octadecenoyl-CoA [cytosol] + AMP [cytosol] + PPi [cytosol] | several | - | ACSL4 | -
(reversible) (No2) | 0.0095785 prot_Q96GR2 [extracellular] + pmet_HMR_0267_REV [cytosol] → (9E)-octadecenoyl-CoA [cytosol] + AMP [cytosol] + PPi [cytosol] | several | - | ACSBG1 | -
(reversible) (No3) | 0.0095785 prot_O95573 [extracellular] + pmet_HMR_0267_REV [cytosol] → (9E)-octadecenoyl-CoA [cytosol] + AMP [cytosol] + PPi [cytosol] | several | - | ACSL3 | -
(reversible) (No4) | 0.0095785 prot_Q5FVE4 [extracellular] + pmet_HMR_0267_REV [cytosol] → (9E)-octadecenoyl-CoA [cytosol] + AMP [cytosol] + PPi [cytosol] | several | - | ACSBG2 | -
(reversible) (No5) | 0.0095785 prot_O14975 [extracellular] + pmet_HMR_0267_REV [cytosol] → (9E)-octadecenoyl-CoA [cytosol] + AMP [cytosol] + PPi [cytosol] | several | - | SLC27A2 | -
(reversible) (No6) | 0.0095785 prot_P33121 [extracellular] + pmet_HMR_0267_REV [cytosol] → (9E)-octadecenoyl-CoA [cytosol] + AMP [cytosol] + PPi [cytosol] | several | - | ACSL1 | -
(reversible) (No7) | 0.0095785 prot_Q9UKU0 [extracellular] + pmet_HMR_0267_REV [cytosol] → (9E)-octadecenoyl-CoA [cytosol] + AMP [cytosol] + PPi [cytosol] | several | - | ACSL6 | -
(reversible) (No8) | 0.0095785 prot_Q9ULC5 [extracellular] + pmet_HMR_0267_REV [cytosol] → (9E)-octadecenoyl-CoA [cytosol] + AMP [cytosol] + PPi [cytosol] | several | - | ACSL5 | -
(reversible) (No9) | 0.0095785 prot_A0A087WXM9 [extracellular] + pmet_HMR_0267_REV [cytosol] → (9E)-octadecenoyl-CoA [cytosol] + AMP [cytosol] + PPi [cytosol] | several | - | MEIKIN | -
(No2) | 0.00023148 prot_Q96GR2 [extracellular] + pmet_HMR_0267 [cytosol] → ATP [cytosol] + CoA [cytosol] + elaidate [cytosol] | several | - | ACSBG1 | -
(No3) | 0.00023148 prot_O95573 [extracellular] + pmet_HMR_0267 [cytosol] → ATP [cytosol] + CoA [cytosol] + elaidate [cytosol] | several | - | ACSL3 | -
(No4) | 0.00023148 prot_Q5FVE4 [extracellular] + pmet_HMR_0267 [cytosol] → ATP [cytosol] + CoA [cytosol] + elaidate [cytosol] | several | - | ACSBG2 | -
(No5) | 0.00023148 prot_O14975 [extracellular] + pmet_HMR_0267 [cytosol] → ATP [cytosol] + CoA [cytosol] + elaidate [cytosol] | several | - | SLC27A2 | -
(No6) | 0.00023148 prot_P33121 [extracellular] + pmet_HMR_0267 [cytosol] → ATP [cytosol] + CoA [cytosol] + elaidate [cytosol] | several | - | ACSL1 | -
(No7) | 0.00023148 prot_Q9UKU0 [extracellular] + pmet_HMR_0267 [cytosol] → ATP [cytosol] + CoA [cytosol] + elaidate [cytosol] | several | - | ACSL6 | -
(No8) | 0.00023148 prot_Q9ULC5 [extracellular] + pmet_HMR_0267 [cytosol] → ATP [cytosol] + CoA [cytosol] + elaidate [cytosol] | several | - | ACSL5 | -
(No9) | 0.00023148 prot_A0A087WXM9 [extracellular] + pmet_HMR_0267 [cytosol] → ATP [cytosol] + CoA [cytosol] + elaidate [cytosol] | several | - | MEIKIN | -
(arm) | (6Z,9Z)-octadecadienoic acid + ATP + CoA → pmet_HMR_0275 | cytosol | - | ACSL4 or ACSBG1 or ACSL3 or ACSBG2 or SLC27A2 or ACSL1 or ACSL6 or ACSL5 or MEIKIN | -
(No1) | 0.0095785 prot_O60488 [extracellular] + pmet_HMR_0275 [cytosol] → (6Z,9Z)-octadecadienoyl-CoA [cytosol] + AMP [cytosol] + PPi [cytosol] | several | - | ACSL4 | -
(reversible) (arm) | (6Z,9Z)-octadecadienoyl-CoA + AMP + PPi → pmet_HMR_0275_REV | cytosol | - | ACSL4 or ACSBG1 or ACSL3 or ACSBG2 or SLC27A2 or ACSL1 or ACSL6 or ACSL5 or MEIKIN | -
(reversible) (No1) | 0.00023148 prot_O60488 [extracellular] + pmet_HMR_0275_REV [cytosol] → (6Z,9Z)-octadecadienoic acid [cytosol] + ATP [cytosol] + CoA [cytosol] | several | - | ACSL4 | -
(reversible) (No2) | 0.00023148 prot_Q96GR2 [extracellular] + pmet_HMR_0275_REV [cytosol] → (6Z,9Z)-octadecadienoic acid [cytosol] + ATP [cytosol] + CoA [cytosol] | several | - | ACSBG1 | -
(reversible) (No3) | 0.00023148 prot_O95573 [extracellular] + pmet_HMR_0275_REV [cytosol] → (6Z,9Z)-octadecadienoic acid [cytosol] + ATP [cytosol] + CoA [cytosol] | several | - | ACSL3 | -
(reversible) (No4) | 0.00023148 prot_Q5FVE4 [extracellular] + pmet_HMR_0275_REV [cytosol] → (6Z,9Z)-octadecadienoic acid [cytosol] + ATP [cytosol] + CoA [cytosol] | several | - | ACSBG2 | -
(reversible) (No5) | 0.00023148 prot_O14975 [extracellular] + pmet_HMR_0275_REV [cytosol] → (6Z,9Z)-octadecadienoic acid [cytosol] + ATP [cytosol] + CoA [cytosol] | several | - | SLC27A2 | -
(reversible) (No6) | 0.00023148 prot_P33121 [extracellular] + pmet_HMR_0275_REV [cytosol] → (6Z,9Z)-octadecadienoic acid [cytosol] + ATP [cytosol] + CoA [cytosol] | several | - | ACSL1 | -
(reversible) (No7) | 0.00023148 prot_Q9UKU0 [extracellular] + pmet_HMR_0275_REV [cytosol] → (6Z,9Z)-octadecadienoic acid [cytosol] + ATP [cytosol] + CoA [cytosol] | several | - | ACSL6 | -
(reversible) (No8) | 0.00023148 prot_Q9ULC5 [extracellular] + pmet_HMR_0275_REV [cytosol] → (6Z,9Z)-octadecadienoic acid [cytosol] + ATP [cytosol] + CoA [cytosol] | several | - | ACSL5 | -
(reversible) (No9) | 0.00023148 prot_A0A087WXM9 [extracellular] + pmet_HMR_0275_REV [cytosol] → (6Z,9Z)-octadecadienoic acid [cytosol] + ATP [cytosol] + CoA [cytosol] | several | - | MEIKIN | -
(No2) | 0.0095785 prot_Q96GR2 [extracellular] + pmet_HMR_0275 [cytosol] → (6Z,9Z)-octadecadienoyl-CoA [cytosol] + AMP [cytosol] + PPi [cytosol] | several | - | ACSBG1 | -
(No3) | 0.0095785 prot_O95573 [extracellular] + pmet_HMR_0275 [cytosol] → (6Z,9Z)-octadecadienoyl-CoA [cytosol] + AMP [cytosol] + PPi [cytosol] | several | - | ACSL3 | -
(No4) | 0.0095785 prot_Q5FVE4 [extracellular] + pmet_HMR_0275 [cytosol] → (6Z,9Z)-octadecadienoyl-CoA [cytosol] + AMP [cytosol] + PPi [cytosol] | several | - | ACSBG2 | -
(No5) | 0.0095785 prot_O14975 [extracellular] + pmet_HMR_0275 [cytosol] → (6Z,9Z)-octadecadienoyl-CoA [cytosol] + AMP [cytosol] + PPi [cytosol] | several | - | SLC27A2 | -
(No6) | 0.0095785 prot_P33121 [extracellular] + pmet_HMR_0275 [cytosol] → (6Z,9Z)-octadecadienoyl-CoA [cytosol] + AMP [cytosol] + PPi [cytosol] | several | - | ACSL1 | -
(No7) | 0.0095785 prot_Q9UKU0 [extracellular] + pmet_HMR_0275 [cytosol] → (6Z,9Z)-octadecadienoyl-CoA [cytosol] + AMP [cytosol] + PPi [cytosol] | several | - | ACSL6 | -
(No8) | 0.0095785 prot_Q9ULC5 [extracellular] + pmet_HMR_0275 [cytosol] → (6Z,9Z)-octadecadienoyl-CoA [cytosol] + AMP [cytosol] + PPi [cytosol] | several | - | ACSL5 | -
(No9) | 0.0095785 prot_A0A087WXM9 [extracellular] + pmet_HMR_0275 [cytosol] → (6Z,9Z)-octadecadienoyl-CoA [cytosol] + AMP [cytosol] + PPi [cytosol] | several | - | MEIKIN | -
(arm) | AMP + nonadecanoyl-CoA + PPi → pmet_HMR_0279 | cytosol | - | ACSL4 or ACSBG1 or ACSL3 or ACSBG2 or SLC27A2 or ACSL1 or ACSL6 or ACSL5 or MEIKIN | -
(No1) | 0.00023148 prot_O60488 [extracellular] + pmet_HMR_0279 [cytosol] → ATP [cytosol] + CoA [cytosol] + nonadecylic acid [cytosol] | several | - | ACSL4 | -
(reversible) (arm) | ATP + CoA + nonadecylic acid → pmet_HMR_0279_REV | cytosol | - | ACSL4 or ACSBG1 or ACSL3 or ACSBG2 or SLC27A2 or ACSL1 or ACSL6 or ACSL5 or MEIKIN | -
(reversible) (No1) | 0.0095785 prot_O60488 [extracellular] + pmet_HMR_0279_REV [cytosol] → AMP [cytosol] + nonadecanoyl-CoA [cytosol] + PPi [cytosol] | several | - | ACSL4 | -
(reversible) (No2) | 0.0095785 prot_Q96GR2 [extracellular] + pmet_HMR_0279_REV [cytosol] → AMP [cytosol] + nonadecanoyl-CoA [cytosol] + PPi [cytosol] | several | - | ACSBG1 | -
(reversible) (No3) | 0.0095785 prot_O95573 [extracellular] + pmet_HMR_0279_REV [cytosol] → AMP [cytosol] + nonadecanoyl-CoA [cytosol] + PPi [cytosol] | several | - | ACSL3 | -
(reversible) (No4) | 0.0095785 prot_Q5FVE4 [extracellular] + pmet_HMR_0279_REV [cytosol] → AMP [cytosol] + nonadecanoyl-CoA [cytosol] + PPi [cytosol] | several | - | ACSBG2 | -
(reversible) (No5) | 0.0095785 prot_O14975 [extracellular] + pmet_HMR_0279_REV [cytosol] → AMP [cytosol] + nonadecanoyl-CoA [cytosol] + PPi [cytosol] | several | - | SLC27A2 | -
(reversible) (No6) | 0.0095785 prot_P33121 [extracellular] + pmet_HMR_0279_REV [cytosol] → AMP [cytosol] + nonadecanoyl-CoA [cytosol] + PPi [cytosol] | several | - | ACSL1 | -
(reversible) (No7) | 0.0095785 prot_Q9UKU0 [extracellular] + pmet_HMR_0279_REV [cytosol] → AMP [cytosol] + nonadecanoyl-CoA [cytosol] + PPi [cytosol] | several | - | ACSL6 | -
(reversible) (No8) | 0.0095785 prot_Q9ULC5 [extracellular] + pmet_HMR_0279_REV [cytosol] → AMP [cytosol] + nonadecanoyl-CoA [cytosol] + PPi [cytosol] | several | - | ACSL5 | -
(reversible) (No9) | 0.0095785 prot_A0A087WXM9 [extracellular] + pmet_HMR_0279_REV [cytosol] → AMP [cytosol] + nonadecanoyl-CoA [cytosol] + PPi [cytosol] | several | - | MEIKIN | -
(No2) | 0.00023148 prot_Q96GR2 [extracellular] + pmet_HMR_0279 [cytosol] → ATP [cytosol] + CoA [cytosol] + nonadecylic acid [cytosol] | several | - | ACSBG1 | -
(No3) | 0.00023148 prot_O95573 [extracellular] + pmet_HMR_0279 [cytosol] → ATP [cytosol] + CoA [cytosol] + nonadecylic acid [cytosol] | several | - | ACSL3 | -
(No4) | 0.00023148 prot_Q5FVE4 [extracellular] + pmet_HMR_0279 [cytosol] → ATP [cytosol] + CoA [cytosol] + nonadecylic acid [cytosol] | several | - | ACSBG2 | -
(No5) | 0.00023148 prot_O14975 [extracellular] + pmet_HMR_0279 [cytosol] → ATP [cytosol] + CoA [cytosol] + nonadecylic acid [cytosol] | several | - | SLC27A2 | -
(No6) | 0.00023148 prot_P33121 [extracellular] + pmet_HMR_0279 [cytosol] → ATP [cytosol] + CoA [cytosol] + nonadecylic acid [cytosol] | several | - | ACSL1 | -
(No7) | 0.00023148 prot_Q9UKU0 [extracellular] + pmet_HMR_0279 [cytosol] → ATP [cytosol] + CoA [cytosol] + nonadecylic acid [cytosol] | several | - | ACSL6 | -
(No8) | 0.00023148 prot_Q9ULC5 [extracellular] + pmet_HMR_0279 [cytosol] → ATP [cytosol] + CoA [cytosol] + nonadecylic acid [cytosol] | several | - | ACSL5 | -
(No9) | 0.00023148 prot_A0A087WXM9 [extracellular] + pmet_HMR_0279 [cytosol] → ATP [cytosol] + CoA [cytosol] + nonadecylic acid [cytosol] | several | - | MEIKIN | -
(arm) | AMP + eicosanoyl-CoA + PPi → pmet_HMR_0283 | cytosol | - | ACSL4 or ACSBG1 or ACSL3 or ACSBG2 or SLC27A2 or ACSL1 or ACSL6 or ACSL5 or MEIKIN | -
(No1) | 0.00023148 prot_O60488 [extracellular] + pmet_HMR_0283 [cytosol] → ATP [cytosol] + CoA [cytosol] + eicosanoate [cytosol] | several | - | ACSL4 | -
(reversible) (arm) | ATP + CoA + eicosanoate → pmet_HMR_0283_REV | cytosol | - | ACSL4 or ACSBG1 or ACSL3 or ACSBG2 or SLC27A2 or ACSL1 or ACSL6 or ACSL5 or MEIKIN | -
(reversible) (No1) | 0.0095785 prot_O60488 [extracellular] + pmet_HMR_0283_REV [cytosol] → AMP [cytosol] + eicosanoyl-CoA [cytosol] + PPi [cytosol] | several | - | ACSL4 | -
(reversible) (No2) | 0.0095785 prot_Q96GR2 [extracellular] + pmet_HMR_0283_REV [cytosol] → AMP [cytosol] + eicosanoyl-CoA [cytosol] + PPi [cytosol] | several | - | ACSBG1 | -
(reversible) (No3) | 0.0095785 prot_O95573 [extracellular] + pmet_HMR_0283_REV [cytosol] → AMP [cytosol] + eicosanoyl-CoA [cytosol] + PPi [cytosol] | several | - | ACSL3 | -
(reversible) (No4) | 0.0095785 prot_Q5FVE4 [extracellular] + pmet_HMR_0283_REV [cytosol] → AMP [cytosol] + eicosanoyl-CoA [cytosol] + PPi [cytosol] | several | - | ACSBG2 | -
(reversible) (No5) | 0.0095785 prot_O14975 [extracellular] + pmet_HMR_0283_REV [cytosol] → AMP [cytosol] + eicosanoyl-CoA [cytosol] + PPi [cytosol] | several | - | SLC27A2 | -
(reversible) (No6) | 0.0095785 prot_P33121 [extracellular] + pmet_HMR_0283_REV [cytosol] → AMP [cytosol] + eicosanoyl-CoA [cytosol] + PPi [cytosol] | several | - | ACSL1 | -
(reversible) (No7) | 0.0095785 prot_Q9UKU0 [extracellular] + pmet_HMR_0283_REV [cytosol] → AMP [cytosol] + eicosanoyl-CoA [cytosol] + PPi [cytosol] | several | - | ACSL6 | -
(reversible) (No8) | 0.0095785 prot_Q9ULC5 [extracellular] + pmet_HMR_0283_REV [cytosol] → AMP [cytosol] + eicosanoyl-CoA [cytosol] + PPi [cytosol] | several | - | ACSL5 | -
(reversible) (No9) | 0.0095785 prot_A0A087WXM9 [extracellular] + pmet_HMR_0283_REV [cytosol] → AMP [cytosol] + eicosanoyl-CoA [cytosol] + PPi [cytosol] | several | - | MEIKIN | -
(No2) | 0.00023148 prot_Q96GR2 [extracellular] + pmet_HMR_0283 [cytosol] → ATP [cytosol] + CoA [cytosol] + eicosanoate [cytosol] | several | - | ACSBG1 | -
(No3) | 0.00023148 prot_O95573 [extracellular] + pmet_HMR_0283 [cytosol] → ATP [cytosol] + CoA [cytosol] + eicosanoate [cytosol] | several | - | ACSL3 | -
(No4) | 0.00023148 prot_Q5FVE4 [extracellular] + pmet_HMR_0283 [cytosol] → ATP [cytosol] + CoA [cytosol] + eicosanoate [cytosol] | several | - | ACSBG2 | -
(No5) | 0.00023148 prot_O14975 [extracellular] + pmet_HMR_0283 [cytosol] → ATP [cytosol] + CoA [cytosol] + eicosanoate [cytosol] | several | - | SLC27A2 | -
(No6) | 0.00023148 prot_P33121 [extracellular] + pmet_HMR_0283 [cytosol] → ATP [cytosol] + CoA [cytosol] + eicosanoate [cytosol] | several | - | ACSL1 | -
(No7) | 0.00023148 prot_Q9UKU0 [extracellular] + pmet_HMR_0283 [cytosol] → ATP [cytosol] + CoA [cytosol] + eicosanoate [cytosol] | several | - | ACSL6 | -
(No8) | 0.00023148 prot_Q9ULC5 [extracellular] + pmet_HMR_0283 [cytosol] → ATP [cytosol] + CoA [cytosol] + eicosanoate [cytosol] | several | - | ACSL5 | -
(No9) | 0.00023148 prot_A0A087WXM9 [extracellular] + pmet_HMR_0283 [cytosol] → ATP [cytosol] + CoA [cytosol] + eicosanoate [cytosol] | several | - | MEIKIN | -
(arm) | (13Z)-eicosenoic acid + ATP + CoA → pmet_HMR_0289 | cytosol | - | ACSL4 or ACSBG1 or ACSL3 or ACSBG2 or SLC27A2 or ACSL1 or ACSL6 or ACSL5 or MEIKIN | -
(No1) | 0.0095785 prot_O60488 [extracellular] + pmet_HMR_0289 [cytosol] → (13Z)-eicosenoyl-CoA [cytosol] + AMP [cytosol] + PPi [cytosol] | several | - | ACSL4 | -
(reversible) (arm) | (13Z)-eicosenoyl-CoA + AMP + PPi → pmet_HMR_0289_REV | cytosol | - | ACSL4 or ACSBG1 or ACSL3 or ACSBG2 or SLC27A2 or ACSL1 or ACSL6 or ACSL5 or MEIKIN | -
(reversible) (No1) | 0.00023148 prot_O60488 [extracellular] + pmet_HMR_0289_REV [cytosol] → (13Z)-eicosenoic acid [cytosol] + ATP [cytosol] + CoA [cytosol] | several | - | ACSL4 | -
(reversible) (No2) | 0.00023148 prot_Q96GR2 [extracellular] + pmet_HMR_0289_REV [cytosol] → (13Z)-eicosenoic acid [cytosol] + ATP [cytosol] + CoA [cytosol] | several | - | ACSBG1 | -
(reversible) (No3) | 0.00023148 prot_O95573 [extracellular] + pmet_HMR_0289_REV [cytosol] → (13Z)-eicosenoic acid [cytosol] + ATP [cytosol] + CoA [cytosol] | several | - | ACSL3 | -
(reversible) (No4) | 0.00023148 prot_Q5FVE4 [extracellular] + pmet_HMR_0289_REV [cytosol] → (13Z)-eicosenoic acid [cytosol] + ATP [cytosol] + CoA [cytosol] | several | - | ACSBG2 | -
(reversible) (No5) | 0.00023148 prot_O14975 [extracellular] + pmet_HMR_0289_REV [cytosol] → (13Z)-eicosenoic acid [cytosol] + ATP [cytosol] + CoA [cytosol] | several | - | SLC27A2 | -
(reversible) (No6) | 0.00023148 prot_P33121 [extracellular] + pmet_HMR_0289_REV [cytosol] → (13Z)-eicosenoic acid [cytosol] + ATP [cytosol] + CoA [cytosol] | several | - | ACSL1 | -
(reversible) (No7) | 0.00023148 prot_Q9UKU0 [extracellular] + pmet_HMR_0289_REV [cytosol] → (13Z)-eicosenoic acid [cytosol] + ATP [cytosol] + CoA [cytosol] | several | - | ACSL6 | -
(reversible) (No8) | 0.00023148 prot_Q9ULC5 [extracellular] + pmet_HMR_0289_REV [cytosol] → (13Z)-eicosenoic acid [cytosol] + ATP [cytosol] + CoA [cytosol] | several | - | ACSL5 | -
(reversible) (No9) | 0.00023148 prot_A0A087WXM9 [extracellular] + pmet_HMR_0289_REV [cytosol] → (13Z)-eicosenoic acid [cytosol] + ATP [cytosol] + CoA [cytosol] | several | - | MEIKIN | -
(No2) | 0.0095785 prot_Q96GR2 [extracellular] + pmet_HMR_0289 [cytosol] → (13Z)-eicosenoyl-CoA [cytosol] + AMP [cytosol] + PPi [cytosol] | several | - | ACSBG1 | -
(No3) | 0.0095785 prot_O95573 [extracellular] + pmet_HMR_0289 [cytosol] → (13Z)-eicosenoyl-CoA [cytosol] + AMP [cytosol] + PPi [cytosol] | several | - | ACSL3 | -
(No4) | 0.0095785 prot_Q5FVE4 [extracellular] + pmet_HMR_0289 [cytosol] → (13Z)-eicosenoyl-CoA [cytosol] + AMP [cytosol] + PPi [cytosol] | several | - | ACSBG2 | -
(No5) | 0.0095785 prot_O14975 [extracellular] + pmet_HMR_0289 [cytosol] → (13Z)-eicosenoyl-CoA [cytosol] + AMP [cytosol] + PPi [cytosol] | several | - | SLC27A2 | -
(No6) | 0.0095785 prot_P33121 [extracellular] + pmet_HMR_0289 [cytosol] → (13Z)-eicosenoyl-CoA [cytosol] + AMP [cytosol] + PPi [cytosol] | several | - | ACSL1 | -
(No7) | 0.0095785 prot_Q9UKU0 [extracellular] + pmet_HMR_0289 [cytosol] → (13Z)-eicosenoyl-CoA [cytosol] + AMP [cytosol] + PPi [cytosol] | several | - | ACSL6 | -
(No8) | 0.0095785 prot_Q9ULC5 [extracellular] + pmet_HMR_0289 [cytosol] → (13Z)-eicosenoyl-CoA [cytosol] + AMP [cytosol] + PPi [cytosol] | several | - | ACSL5 | -
(No9) | 0.0095785 prot_A0A087WXM9 [extracellular] + pmet_HMR_0289 [cytosol] → (13Z)-eicosenoyl-CoA [cytosol] + AMP [cytosol] + PPi [cytosol] | several | - | MEIKIN | -
(arm) | (11Z)-eicosenoyl-CoA + AMP + PPi → pmet_HMR_0293 | cytosol | - | ACSL4 or ACSBG1 or ACSL3 or ACSBG2 or SLC27A2 or ACSL1 or ACSL6 or ACSL5 or MEIKIN | -
(No1) | 0.00023148 prot_O60488 [extracellular] + pmet_HMR_0293 [cytosol] → ATP [cytosol] + cis-gondoic acid [cytosol] + CoA [cytosol] | several | - | ACSL4 | -
(reversible) (arm) | ATP + cis-gondoic acid + CoA → pmet_HMR_0293_REV | cytosol | - | ACSL4 or ACSBG1 or ACSL3 or ACSBG2 or SLC27A2 or ACSL1 or ACSL6 or ACSL5 or MEIKIN | -
(reversible) (No1) | 0.0095785 prot_O60488 [extracellular] + pmet_HMR_0293_REV [cytosol] → (11Z)-eicosenoyl-CoA [cytosol] + AMP [cytosol] + PPi [cytosol] | several | - | ACSL4 | -
(reversible) (No2) | 0.0095785 prot_Q96GR2 [extracellular] + pmet_HMR_0293_REV [cytosol] → (11Z)-eicosenoyl-CoA [cytosol] + AMP [cytosol] + PPi [cytosol] | several | - | ACSBG1 | -
(reversible) (No3) | 0.0095785 prot_O95573 [extracellular] + pmet_HMR_0293_REV [cytosol] → (11Z)-eicosenoyl-CoA [cytosol] + AMP [cytosol] + PPi [cytosol] | several | - | ACSL3 | -
(reversible) (No4) | 0.0095785 prot_Q5FVE4 [extracellular] + pmet_HMR_0293_REV [cytosol] → (11Z)-eicosenoyl-CoA [cytosol] + AMP [cytosol] + PPi [cytosol] | several | - | ACSBG2 | -
(reversible) (No5) | 0.0095785 prot_O14975 [extracellular] + pmet_HMR_0293_REV [cytosol] → (11Z)-eicosenoyl-CoA [cytosol] + AMP [cytosol] + PPi [cytosol] | several | - | SLC27A2 | -
(reversible) (No6) | 0.0095785 prot_P33121 [extracellular] + pmet_HMR_0293_REV [cytosol] → (11Z)-eicosenoyl-CoA [cytosol] + AMP [cytosol] + PPi [cytosol] | several | - | ACSL1 | -
(reversible) (No7) | 0.0095785 prot_Q9UKU0 [extracellular] + pmet_HMR_0293_REV [cytosol] → (11Z)-eicosenoyl-CoA [cytosol] + AMP [cytosol] + PPi [cytosol] | several | - | ACSL6 | -
(reversible) (No8) | 0.0095785 prot_Q9ULC5 [extracellular] + pmet_HMR_0293_REV [cytosol] → (11Z)-eicosenoyl-CoA [cytosol] + AMP [cytosol] + PPi [cytosol] | several | - | ACSL5 | -
(reversible) (No9) | 0.0095785 prot_A0A087WXM9 [extracellular] + pmet_HMR_0293_REV [cytosol] → (11Z)-eicosenoyl-CoA [cytosol] + AMP [cytosol] + PPi [cytosol] | several | - | MEIKIN | -
(No2) | 0.00023148 prot_Q96GR2 [extracellular] + pmet_HMR_0293 [cytosol] → ATP [cytosol] + cis-gondoic acid [cytosol] + CoA [cytosol] | several | - | ACSBG1 | -
(No3) | 0.00023148 prot_O95573 [extracellular] + pmet_HMR_0293 [cytosol] → ATP [cytosol] + cis-gondoic acid [cytosol] + CoA [cytosol] | several | - | ACSL3 | -
(No4) | 0.00023148 prot_Q5FVE4 [extracellular] + pmet_HMR_0293 [cytosol] → ATP [cytosol] + cis-gondoic acid [cytosol] + CoA [cytosol] | several | - | ACSBG2 | -
(No5) | 0.00023148 prot_O14975 [extracellular] + pmet_HMR_0293 [cytosol] → ATP [cytosol] + cis-gondoic acid [cytosol] + CoA [cytosol] | several | - | SLC27A2 | -
(No6) | 0.00023148 prot_P33121 [extracellular] + pmet_HMR_0293 [cytosol] → ATP [cytosol] + cis-gondoic acid [cytosol] + CoA [cytosol] | several | - | ACSL1 | -
(No7) | 0.00023148 prot_Q9UKU0 [extracellular] + pmet_HMR_0293 [cytosol] → ATP [cytosol] + cis-gondoic acid [cytosol] + CoA [cytosol] | several | - | ACSL6 | -
(No8) | 0.00023148 prot_Q9ULC5 [extracellular] + pmet_HMR_0293 [cytosol] → ATP [cytosol] + cis-gondoic acid [cytosol] + CoA [cytosol] | several | - | ACSL5 | -
(No9) | 0.00023148 prot_A0A087WXM9 [extracellular] + pmet_HMR_0293 [cytosol] → ATP [cytosol] + cis-gondoic acid [cytosol] + CoA [cytosol] | several | - | MEIKIN | -
(arm) | 9-eicosenoic acid + ATP + CoA → pmet_HMR_0297 | cytosol | - | ACSL4 or ACSBG1 or ACSL3 or ACSBG2 or SLC27A2 or ACSL1 or ACSL6 or ACSL5 or MEIKIN | -
(No1) | 0.0095785 prot_O60488 [extracellular] + pmet_HMR_0297 [cytosol] → 9-eicosenoyl-CoA [cytosol] + AMP [cytosol] + PPi [cytosol] | several | - | ACSL4 | -
(reversible) (arm) | 9-eicosenoyl-CoA + AMP + PPi → pmet_HMR_0297_REV | cytosol | - | ACSL4 or ACSBG1 or ACSL3 or ACSBG2 or SLC27A2 or ACSL1 or ACSL6 or ACSL5 or MEIKIN | -
(reversible) (No1) | 0.00023148 prot_O60488 [extracellular] + pmet_HMR_0297_REV [cytosol] → 9-eicosenoic acid [cytosol] + ATP [cytosol] + CoA [cytosol] | several | - | ACSL4 | -
(reversible) (No2) | 0.00023148 prot_Q96GR2 [extracellular] + pmet_HMR_0297_REV [cytosol] → 9-eicosenoic acid [cytosol] + ATP [cytosol] + CoA [cytosol] | several | - | ACSBG1 | -
(reversible) (No3) | 0.00023148 prot_O95573 [extracellular] + pmet_HMR_0297_REV [cytosol] → 9-eicosenoic acid [cytosol] + ATP [cytosol] + CoA [cytosol] | several | - | ACSL3 | -
(reversible) (No4) | 0.00023148 prot_Q5FVE4 [extracellular] + pmet_HMR_0297_REV [cytosol] → 9-eicosenoic acid [cytosol] + ATP [cytosol] + CoA [cytosol] | several | - | ACSBG2 | -
(reversible) (No5) | 0.00023148 prot_O14975 [extracellular] + pmet_HMR_0297_REV [cytosol] → 9-eicosenoic acid [cytosol] + ATP [cytosol] + CoA [cytosol] | several | - | SLC27A2 | -
(reversible) (No6) | 0.00023148 prot_P33121 [extracellular] + pmet_HMR_0297_REV [cytosol] → 9-eicosenoic acid [cytosol] + ATP [cytosol] + CoA [cytosol] | several | - | ACSL1 | -
(reversible) (No7) | 0.00023148 prot_Q9UKU0 [extracellular] + pmet_HMR_0297_REV [cytosol] → 9-eicosenoic acid [cytosol] + ATP [cytosol] + CoA [cytosol] | several | - | ACSL6 | -
(reversible) (No8) | 0.00023148 prot_Q9ULC5 [extracellular] + pmet_HMR_0297_REV [cytosol] → 9-eicosenoic acid [cytosol] + ATP [cytosol] + CoA [cytosol] | several | - | ACSL5 | -
(reversible) (No9) | 0.00023148 prot_A0A087WXM9 [extracellular] + pmet_HMR_0297_REV [cytosol] → 9-eicosenoic acid [cytosol] + ATP [cytosol] + CoA [cytosol] | several | - | MEIKIN | -
(No2) | 0.0095785 prot_Q96GR2 [extracellular] + pmet_HMR_0297 [cytosol] → 9-eicosenoyl-CoA [cytosol] + AMP [cytosol] + PPi [cytosol] | several | - | ACSBG1 | -
(No3) | 0.0095785 prot_O95573 [extracellular] + pmet_HMR_0297 [cytosol] → 9-eicosenoyl-CoA [cytosol] + AMP [cytosol] + PPi [cytosol] | several | - | ACSL3 | -
(No4) | 0.0095785 prot_Q5FVE4 [extracellular] + pmet_HMR_0297 [cytosol] → 9-eicosenoyl-CoA [cytosol] + AMP [cytosol] + PPi [cytosol] | several | - | ACSBG2 | -
(No5) | 0.0095785 prot_O14975 [extracellular] + pmet_HMR_0297 [cytosol] → 9-eicosenoyl-CoA [cytosol] + AMP [cytosol] + PPi [cytosol] | several | - | SLC27A2 | -
(No6) | 0.0095785 prot_P33121 [extracellular] + pmet_HMR_0297 [cytosol] → 9-eicosenoyl-CoA [cytosol] + AMP [cytosol] + PPi [cytosol] | several | - | ACSL1 | -
(No7) | 0.0095785 prot_Q9UKU0 [extracellular] + pmet_HMR_0297 [cytosol] → 9-eicosenoyl-CoA [cytosol] + AMP [cytosol] + PPi [cytosol] | several | - | ACSL6 | -
(No8) | 0.0095785 prot_Q9ULC5 [extracellular] + pmet_HMR_0297 [cytosol] → 9-eicosenoyl-CoA [cytosol] + AMP [cytosol] + PPi [cytosol] | several | - | ACSL5 | -
(No9) | 0.0095785 prot_A0A087WXM9 [extracellular] + pmet_HMR_0297 [cytosol] → 9-eicosenoyl-CoA [cytosol] + AMP [cytosol] + PPi [cytosol] | several | - | MEIKIN | -
(arm) | (8Z,11Z)-eicosadienoyl-CoA + AMP + PPi → pmet_HMR_0301 | cytosol | - | ACSL4 or ACSBG1 or ACSL3 or ACSBG2 or SLC27A2 or ACSL1 or ACSL6 or ACSL5 or MEIKIN | -
(No1) | 0.00023148 prot_O60488 [extracellular] + pmet_HMR_0301 [cytosol] → 8,11-eicosadienoic acid [cytosol] + ATP [cytosol] + CoA [cytosol] | several | - | ACSL4 | -
(reversible) (arm) | 8,11-eicosadienoic acid + ATP + CoA → pmet_HMR_0301_REV | cytosol | - | ACSL4 or ACSBG1 or ACSL3 or ACSBG2 or SLC27A2 or ACSL1 or ACSL6 or ACSL5 or MEIKIN | -
(reversible) (No1) | 0.0095785 prot_O60488 [extracellular] + pmet_HMR_0301_REV [cytosol] → (8Z,11Z)-eicosadienoyl-CoA [cytosol] + AMP [cytosol] + PPi [cytosol] | several | - | ACSL4 | -
(reversible) (No2) | 0.0095785 prot_Q96GR2 [extracellular] + pmet_HMR_0301_REV [cytosol] → (8Z,11Z)-eicosadienoyl-CoA [cytosol] + AMP [cytosol] + PPi [cytosol] | several | - | ACSBG1 | -
(reversible) (No3) | 0.0095785 prot_O95573 [extracellular] + pmet_HMR_0301_REV [cytosol] → (8Z,11Z)-eicosadienoyl-CoA [cytosol] + AMP [cytosol] + PPi [cytosol] | several | - | ACSL3 | -
(reversible) (No4) | 0.0095785 prot_Q5FVE4 [extracellular] + pmet_HMR_0301_REV [cytosol] → (8Z,11Z)-eicosadienoyl-CoA [cytosol] + AMP [cytosol] + PPi [cytosol] | several | - | ACSBG2 | -
(reversible) (No5) | 0.0095785 prot_O14975 [extracellular] + pmet_HMR_0301_REV [cytosol] → (8Z,11Z)-eicosadienoyl-CoA [cytosol] + AMP [cytosol] + PPi [cytosol] | several | - | SLC27A2 | -
(reversible) (No6) | 0.0095785 prot_P33121 [extracellular] + pmet_HMR_0301_REV [cytosol] → (8Z,11Z)-eicosadienoyl-CoA [cytosol] + AMP [cytosol] + PPi [cytosol] | several | - | ACSL1 | -
(reversible) (No7) | 0.0095785 prot_Q9UKU0 [extracellular] + pmet_HMR_0301_REV [cytosol] → (8Z,11Z)-eicosadienoyl-CoA [cytosol] + AMP [cytosol] + PPi [cytosol] | several | - | ACSL6 | -
(reversible) (No8) | 0.0095785 prot_Q9ULC5 [extracellular] + pmet_HMR_0301_REV [cytosol] → (8Z,11Z)-eicosadienoyl-CoA [cytosol] + AMP [cytosol] + PPi [cytosol] | several | - | ACSL5 | -
(reversible) (No9) | 0.0095785 prot_A0A087WXM9 [extracellular] + pmet_HMR_0301_REV [cytosol] → (8Z,11Z)-eicosadienoyl-CoA [cytosol] + AMP [cytosol] + PPi [cytosol] | several | - | MEIKIN | -
(No2) | 0.00023148 prot_Q96GR2 [extracellular] + pmet_HMR_0301 [cytosol] → 8,11-eicosadienoic acid [cytosol] + ATP [cytosol] + CoA [cytosol] | several | - | ACSBG1 | -
(No3) | 0.00023148 prot_O95573 [extracellular] + pmet_HMR_0301 [cytosol] → 8,11-eicosadienoic acid [cytosol] + ATP [cytosol] + CoA [cytosol] | several | - | ACSL3 | -
(No4) | 0.00023148 prot_Q5FVE4 [extracellular] + pmet_HMR_0301 [cytosol] → 8,11-eicosadienoic acid [cytosol] + ATP [cytosol] + CoA [cytosol] | several | - | ACSBG2 | -
(No5) | 0.00023148 prot_O14975 [extracellular] + pmet_HMR_0301 [cytosol] → 8,11-eicosadienoic acid [cytosol] + ATP [cytosol] + CoA [cytosol] | several | - | SLC27A2 | -
(No6) | 0.00023148 prot_P33121 [extracellular] + pmet_HMR_0301 [cytosol] → 8,11-eicosadienoic acid [cytosol] + ATP [cytosol] + CoA [cytosol] | several | - | ACSL1 | -
(No7) | 0.00023148 prot_Q9UKU0 [extracellular] + pmet_HMR_0301 [cytosol] → 8,11-eicosadienoic acid [cytosol] + ATP [cytosol] + CoA [cytosol] | several | - | ACSL6 | -
(No8) | 0.00023148 prot_Q9ULC5 [extracellular] + pmet_HMR_0301 [cytosol] → 8,11-eicosadienoic acid [cytosol] + ATP [cytosol] + CoA [cytosol] | several | - | ACSL5 | -
(No9) | 0.00023148 prot_A0A087WXM9 [extracellular] + pmet_HMR_0301 [cytosol] → 8,11-eicosadienoic acid [cytosol] + ATP [cytosol] + CoA [cytosol] | several | - | MEIKIN | -
(arm) | (5Z,8Z,11Z)-eicosatrienoyl-CoA + AMP + H+ + PPi → pmet_HMR_0305 | cytosol | - | ACSL4 or ACSBG1 or ACSL3 or ACSBG2 or SLC27A2 or ACSL1 or ACSL6 or ACSL5 or MEIKIN | -
(No1) | 0.00023148 prot_O60488 [extracellular] + pmet_HMR_0305 [cytosol] → ATP [cytosol] + CoA [cytosol] + mead acid [cytosol] | several | - | ACSL4 | -
(reversible) (arm) | ATP + CoA + mead acid → pmet_HMR_0305_REV | cytosol | - | ACSL4 or ACSBG1 or ACSL3 or ACSBG2 or SLC27A2 or ACSL1 or ACSL6 or ACSL5 or MEIKIN | -
(reversible) (No1) | 0.0095785 prot_O60488 [extracellular] + pmet_HMR_0305_REV [cytosol] → (5Z,8Z,11Z)-eicosatrienoyl-CoA [cytosol] + AMP [cytosol] + H+ [cytosol] + PPi [cytosol] | several | - | ACSL4 | -
(reversible) (No2) | 0.0095785 prot_Q96GR2 [extracellular] + pmet_HMR_0305_REV [cytosol] → (5Z,8Z,11Z)-eicosatrienoyl-CoA [cytosol] + AMP [cytosol] + H+ [cytosol] + PPi [cytosol] | several | - | ACSBG1 | -
(reversible) (No3) | 0.0095785 prot_O95573 [extracellular] + pmet_HMR_0305_REV [cytosol] → (5Z,8Z,11Z)-eicosatrienoyl-CoA [cytosol] + AMP [cytosol] + H+ [cytosol] + PPi [cytosol] | several | - | ACSL3 | -
(reversible) (No4) | 0.0095785 prot_Q5FVE4 [extracellular] + pmet_HMR_0305_REV [cytosol] → (5Z,8Z,11Z)-eicosatrienoyl-CoA [cytosol] + AMP [cytosol] + H+ [cytosol] + PPi [cytosol] | several | - | ACSBG2 | -
(reversible) (No5) | 0.0095785 prot_O14975 [extracellular] + pmet_HMR_0305_REV [cytosol] → (5Z,8Z,11Z)-eicosatrienoyl-CoA [cytosol] + AMP [cytosol] + H+ [cytosol] + PPi [cytosol] | several | - | SLC27A2 | -
(reversible) (No6) | 0.0095785 prot_P33121 [extracellular] + pmet_HMR_0305_REV [cytosol] → (5Z,8Z,11Z)-eicosatrienoyl-CoA [cytosol] + AMP [cytosol] + H+ [cytosol] + PPi [cytosol] | several | - | ACSL1 | -
(reversible) (No7) | 0.0095785 prot_Q9UKU0 [extracellular] + pmet_HMR_0305_REV [cytosol] → (5Z,8Z,11Z)-eicosatrienoyl-CoA [cytosol] + AMP [cytosol] + H+ [cytosol] + PPi [cytosol] | several | - | ACSL6 | -
(reversible) (No8) | 0.0095785 prot_Q9ULC5 [extracellular] + pmet_HMR_0305_REV [cytosol] → (5Z,8Z,11Z)-eicosatrienoyl-CoA [cytosol] + AMP [cytosol] + H+ [cytosol] + PPi [cytosol] | several | - | ACSL5 | -
(reversible) (No9) | 0.0095785 prot_A0A087WXM9 [extracellular] + pmet_HMR_0305_REV [cytosol] → (5Z,8Z,11Z)-eicosatrienoyl-CoA [cytosol] + AMP [cytosol] + H+ [cytosol] + PPi [cytosol] | several | - | MEIKIN | -
(No2) | 0.00023148 prot_Q96GR2 [extracellular] + pmet_HMR_0305 [cytosol] → ATP [cytosol] + CoA [cytosol] + mead acid [cytosol] | several | - | ACSBG1 | -
(No3) | 0.00023148 prot_O95573 [extracellular] + pmet_HMR_0305 [cytosol] → ATP [cytosol] + CoA [cytosol] + mead acid [cytosol] | several | - | ACSL3 | -
(No4) | 0.00023148 prot_Q5FVE4 [extracellular] + pmet_HMR_0305 [cytosol] → ATP [cytosol] + CoA [cytosol] + mead acid [cytosol] | several | - | ACSBG2 | -
(No5) | 0.00023148 prot_O14975 [extracellular] + pmet_HMR_0305 [cytosol] → ATP [cytosol] + CoA [cytosol] + mead acid [cytosol] | several | - | SLC27A2 | -
(No6) | 0.00023148 prot_P33121 [extracellular] + pmet_HMR_0305 [cytosol] → ATP [cytosol] + CoA [cytosol] + mead acid [cytosol] | several | - | ACSL1 | -
(No7) | 0.00023148 prot_Q9UKU0 [extracellular] + pmet_HMR_0305 [cytosol] → ATP [cytosol] + CoA [cytosol] + mead acid [cytosol] | several | - | ACSL6 | -
(No8) | 0.00023148 prot_Q9ULC5 [extracellular] + pmet_HMR_0305 [cytosol] → ATP [cytosol] + CoA [cytosol] + mead acid [cytosol] | several | - | ACSL5 | -
(No9) | 0.00023148 prot_A0A087WXM9 [extracellular] + pmet_HMR_0305 [cytosol] → ATP [cytosol] + CoA [cytosol] + mead acid [cytosol] | several | - | MEIKIN | -
(arm) | AMP + heneicosanoyl-CoA + PPi → pmet_HMR_0309 | cytosol | - | ACSL4 or ACSBG1 or ACSL3 or ACSBG2 or SLC27A2 or ACSL1 or ACSL6 or ACSL5 or MEIKIN | -
(No1) | 0.00023148 prot_O60488 [extracellular] + pmet_HMR_0309 [cytosol] → ATP [cytosol] + CoA [cytosol] + henicosanoic acid [cytosol] | several | - | ACSL4 | -
(reversible) (arm) | ATP + CoA + henicosanoic acid → pmet_HMR_0309_REV | cytosol | - | ACSL4 or ACSBG1 or ACSL3 or ACSBG2 or SLC27A2 or ACSL1 or ACSL6 or ACSL5 or MEIKIN | -
(reversible) (No1) | 0.0095785 prot_O60488 [extracellular] + pmet_HMR_0309_REV [cytosol] → AMP [cytosol] + heneicosanoyl-CoA [cytosol] + PPi [cytosol] | several | - | ACSL4 | -
(reversible) (No2) | 0.0095785 prot_Q96GR2 [extracellular] + pmet_HMR_0309_REV [cytosol] → AMP [cytosol] + heneicosanoyl-CoA [cytosol] + PPi [cytosol] | several | - | ACSBG1 | -
(reversible) (No3) | 0.0095785 prot_O95573 [extracellular] + pmet_HMR_0309_REV [cytosol] → AMP [cytosol] + heneicosanoyl-CoA [cytosol] + PPi [cytosol] | several | - | ACSL3 | -
(reversible) (No4) | 0.0095785 prot_Q5FVE4 [extracellular] + pmet_HMR_0309_REV [cytosol] → AMP [cytosol] + heneicosanoyl-CoA [cytosol] + PPi [cytosol] | several | - | ACSBG2 | -
(reversible) (No5) | 0.0095785 prot_O14975 [extracellular] + pmet_HMR_0309_REV [cytosol] → AMP [cytosol] + heneicosanoyl-CoA [cytosol] + PPi [cytosol] | several | - | SLC27A2 | -
(reversible) (No6) | 0.0095785 prot_P33121 [extracellular] + pmet_HMR_0309_REV [cytosol] → AMP [cytosol] + heneicosanoyl-CoA [cytosol] + PPi [cytosol] | several | - | ACSL1 | -
(reversible) (No7) | 0.0095785 prot_Q9UKU0 [extracellular] + pmet_HMR_0309_REV [cytosol] → AMP [cytosol] + heneicosanoyl-CoA [cytosol] + PPi [cytosol] | several | - | ACSL6 | -
(reversible) (No8) | 0.0095785 prot_Q9ULC5 [extracellular] + pmet_HMR_0309_REV [cytosol] → AMP [cytosol] + heneicosanoyl-CoA [cytosol] + PPi [cytosol] | several | - | ACSL5 | -
(reversible) (No9) | 0.0095785 prot_A0A087WXM9 [extracellular] + pmet_HMR_0309_REV [cytosol] → AMP [cytosol] + heneicosanoyl-CoA [cytosol] + PPi [cytosol] | several | - | MEIKIN | -

Subsystem: Fatty acid activation (cytosolic)